Lactobacillus_SEED_model (zimmmermann-kogadeeva-group/GEMsembler): Exchange and demand reactions
Organism: an organism or community that the file does not name
86 reactions.

Boundary reactions, extracellular_0, both ways: H+; L-methionine R-oxide; Pb; Glycine; Salicin; Cd2+; GLUM; D-Fructose; Glycerol-3-phosphate; H2O; L-Glutamate; Na+; Cu2+; L-Arabinose; D-Mannitol; GLCN; NH3; Maltose; Nicotinamide ribonucleotide; Glycerol; L-Methionine; Choline sulfate; Zn2+; Choline; D-Glucose; Sucrose; Dulcose; D-Serine; L-Serine; Xylose; Ferrichrome; D-Methionine; N-Acetyl-D-glucosamine; Butyro-betaine; Ursin; XAN; Allantoin; Riboflavin; Sorbitol; D-Alanine; Galactose; L-Malate; 2-Oxoglutarate; Cytosine; Mg; D-Mannose; Thiamin; L-Lactate; L-Lysine; BET; fe3; Mn2+; Co2+; ARSENOBETAINE; L-Methionine S-oxide; Hg2+; TRHL; D-Ribose; HYXN; crotonobetaine; BIOT; O2; Uracil; L-Glutamine; K+; CELB; L-Inositol; CO2; Gly-Phe; Folate; Spermidine; ocdca; L-Isoleucine; Gly-Tyr; Ca2+; Cl-; Gly-Leu; Dephospho-CoA; L-Valine; Sulfate; Heme; Menaquinone 7; H2S2O3.
Boundary reactions, cytosol_0, both ways: 4-5-dihydroxy-2-3-pentanedione; glycogen(n-1); Biomass.